One subsystem of ST32113_grampos_2022gapclosed (jeremymchacon/comets_protocols), a genome-scale metabolic model of an organism or community that the file does not name: 13 reactions and 15 genes.
The model file names no subsystems; reactions are grouped by the subsystem or pathway that their identifiers have in BiGG, VMH, KEGG or MetaCyc, so a group may be only a fragment of its pathway.

- Glycolaldehyde + H2O + Nicotinamide adenine dinucleotide => Glycolate + 2 H+ + Nicotinamide adenine dinucleotide - reduced in the cytosol. Glycolaldehyde dehydrogenase (EC 1.2.1.21), encoded by G_ST2845492586 or ST2845493081.
- ATP + 2 Amino 4 hydroxy 6 hydroxymethyl 7 8 dihydropteridine => AMP + H+ + 2 Amino 4 hydroxy 6 hydroxymethyl 7 8 dihydropteridine diphosphate C7H8N5O8P2 in the cytosol. 2-amino-4-hydroxy-6-hydroxymethyldihydropteridine diphosphokinase, encoded by ST2845493063.
- 4-Aminobenzoate + 2 Amino 4 hydroxy 6 hydroxymethyl 7 8 dihydropteridine diphosphate C7H8N5O8P2 => Dihydropteroate + Diphosphate in the cytosol. Dihydropteroate synthase (EC 2.5.1.15), encoded by G_ST2845492361 or ST2845493060 or ST2845493063.
- 5-Formyltetrahydrofolate + H+ => H2O + 5,10-Methenyltetrahydrofolate in the cytosol. Aminomethyltransferase (EC 2.1.2.10), encoded by G_ST2845489834 or ST2845497169.
- H2O + 5,10-Methenyltetrahydrofolate <=> 10-Formyltetrahydrofolate + H+ in the cytosol. Methenyltetrahydrofolate cyclohydrolase (EC 3.5.4.9), encoded by G_ST2845490747 or ST2845492664.
- 10-Formyltetrahydrofolate + H2O => Formate + H+ + 5,6,7,8-Tetrahydrofolate in the cytosol. Formyltetrahydrofolate deformylase (EC 3.5.1.10), encoded by ST2845496870.
- Glycine + Nicotinamide adenine dinucleotide + 5,6,7,8-Tetrahydrofolate => CO2 + 5,10-Methylenetetrahydrofolate + Nicotinamide adenine dinucleotide - reduced + Ammonium in the cytosol. Glycine Cleavage System (EC 2.1.2.10), encoded by G_ST2845489833 or ST2845493889 or (G_ST2845489834 and ST2845496697).
- 5,10-Methylenetetrahydrofolate + Nicotinamide adenine dinucleotide phosphate <=> 5,10-Methenyltetrahydrofolate + Nicotinamide adenine dinucleotide phosphate - reduced in the cytosol. Methylenetetrahydrofolate dehydrogenase (NADP) (EC 1.5.1.5), encoded by G_ST2845490747 or ST2845492664.
- H2O + 5,10-Methenyltetrahydrofolate => 5-Formyltetrahydrofolate + H+ in the cytosol. Tetrahydrofolate aminomethyltransferase (EC 2.1.2.10), encoded by ST2845494217.
- 5,10-Methylenetetrahydrofolate + Nicotinamide adenine dinucleotide => 5,10-Methenyltetrahydrofolate + Nicotinamide adenine dinucleotide - reduced in the cytosol. Methylenetetrahydrofolate dehydrogenase  NAD (EC 1.5.1.15), encoded by ST2845492664.
- 2 H+ + 5,10-Methylenetetrahydrofolate + Nicotinamide adenine dinucleotide - reduced => 5-Methyltetrahydrofolate + Nicotinamide adenine dinucleotide in the cytosol. 5,10-methylenetetrahydrofolate reductase (NADH) (EC 1.5.1.20), encoded by ST2845494669.
- H+ + 5,10-Methylenetetrahydrofolate + Nicotinamide adenine dinucleotide - reduced => 5-Methyltetrahydrofolate + Nicotinamide adenine dinucleotide in the cytosol. 5,10-methylenetetrahydrofolate reductase (NADH) (EC 1.5.1.20), encoded by ST2845494669.
- 2 H+ + 5,10-Methylenetetrahydrofolate + Nicotinamide adenine dinucleotide phosphate - reduced => 5-Methyltetrahydrofolate + Nicotinamide adenine dinucleotide phosphate in the cytosol. 5 10 methylenetetrahydrofolatereductase  NADPH (EC 1.5.1.20), encoded by ST2845494669.

Subsystem: Folate Metabolism